Glyoxylate and dicarboxylate metabolism in Acinetobacter baumannii strain 470.2913
Subsystem of iCN718 strain model 470.2913, a genome-scale metabolic model of Acinetobacter baumannii strain 470.2913. It holds 9 reactions and 10 genes.

1. Isocitrate lyase (ICL), EC 4.1.3.1
   Isocitrate <-> Glyoxylate + Succinate  (cytosol)
   Genes: ABAYE2783

2. Malate synthase (MALS), EC 2.3.3.9
   Acetyl-CoA + Glyoxylate + H2O -> Coenzyme A + H+ + L-Malate  (cytosol)
   Genes: ABAYE2053

3. Formate dehydrogenase (FDH), EC 1.2.1.2
   Formate + Nicotinamide adenine dinucleotide -> CO2 + Nicotinamide adenine dinucleotide - reduced  (cytosol)
   Genes: ABAYE0850

4. Glycolaldehyde dehydrogenase (GCALDD), EC 1.2.1.21
   Glycolaldehyde + H2O + Nicotinamide adenine dinucleotide -> Glycolate C2H3O3 + 2 H+ + Nicotinamide adenine dinucleotide - reduced  (cytosol)

5. Phosphoglycolate phosphatase (PGLYCP), EC 3.1.3.18
   2-Phosphoglycolate + H2O -> Glycolate C2H3O3 + Phosphate  (cytosol)
   Genes: ABAYE0081 or ABAYE2988 or ABAYE3373 or ABAYE3498 or ABAYE3835

6. Tartronate semialdehyde reductase (TRSARr), EC 1.1.1, 1.1.1.60
   2-Hydroxy-3-oxopropanoate + H+ + Nicotinamide adenine dinucleotide - reduced <-> (R)-Glycerate + Nicotinamide adenine dinucleotide  (cytosol)
   Genes: ABAYE1786

7. Tartronate semialdehyde reductase (NADP) (TRSARyr)
   2-Hydroxy-3-oxopropanoate + H+ + Nicotinamide adenine dinucleotide phosphate - reduced <-> (R)-Glycerate + Nicotinamide adenine dinucleotide phosphate  (cytosol)
   Genes: ABAYE1786

8. Tartrate dehydrogenase (TARTRDH), EC 1.1.1.93
   Nicotinamide adenine dinucleotide + L-tartrate <-> H+ + Nicotinamide adenine dinucleotide - reduced + Oxaloglycolate C4H2O6  (cytosol)
   Genes: ABAYE2964

9. Tartrate dehydrogenase (TARTRDH2), EC 1.1.1.93
   Nicotinamide adenine dinucleotide + Meso Tartaric acid C4H4O6 <-> H+ + Nicotinamide adenine dinucleotide - reduced + Oxaloglycolate C4H2O6  (cytosol)
   Genes: ABAYE2964

Genes: ABAYE2053, ABAYE2783, ABAYE0850, ABAYE0081, ABAYE2988, ABAYE3373, ABAYE3498, ABAYE3835, ABAYE1786, ABAYE2964